Cardiolipin Biosynthesis CL(i-12:0/a-13:0/i-13:0/a-13:0) (SMP0049573, PW050481)

Organism: Homo sapiens
Category: Disease

Description
Cardiolipin (CL) is an important component of the inner mitochondrial membrane where it constitutes about 20% of the total lipid composition. It is essential for the optimal function of numerous enzymes that are involved in mitochondrial energy metabolism. (Wikipedia) Cardiolipin biosynthesis occurs mainly in the mitochondria, but there also exists an alternative synthesis route for CDP-diacylglycerol that takes place in the endoplasmic reticulum. This second route may supplement this pathway. All membrane-localized enzymes are coloured dark green in the image. First, dihydroxyacetone phosphate (or glycerone phosphate) from glycolysis is used by the cytosolic enzyme glycerol-3-phosphate dehydrogenase [NAD(+)] to synthesize sn-glycerol 3-phosphate. Second, the mitochondrial outer membrane enzyme glycerol-3-phosphate acyltransferase esterifies an acyl-group to the sn-1 position of sn-glycerol 3-phosphate to form 1-acyl-sn-glycerol 3-phosphate (lysophosphatidic acid or LPA). Third, the enzyme 1-acyl-sn-glycerol-3-phosphate acyltransferase converts LPA into phosphatidic acid (PA or 1,2-diacyl-sn-glycerol 3-phosphate) by esterifying an acyl-group to the sn-2 position of the glycerol backbone. PA is then transferred to the inner mitochondrial membrane to continue cardiolipin synthesis. Fourth, magnesium-dependent phosphatidate cytidylyltransferase catalyzes the conversion of PA into CDP-diacylglycerol. Fifth, CDP-diacylglycerol--glycerol-3-phosphate 3-phosphatidyltransferase synthesizes phosphatidylglycerophosphate (PGP). Sixth, phosphatidylglycerophosphatase and protein-tyrosine phosphatase dephosphorylates PGP to form phosphatidylglycerol (PG). Last, cardiolipin synthase catalyzes the synthesis of cardiolipin by transferring a phosphatidyl group from a second CDP-diacylglycerol to PG. It requires a divalent metal cation cofactor. Newly synthesized cardiolipins undergo remodeling, a process carried out by the enzyme tafazzin. A mutated tafazzin gene disrupts this post-synthetic remodeling and causes Barth syndrome (BTHS), an X-linked human disease (PMID: 16973164). BTHS patients seem to lack acyl specificity and consequently, many potential cardiolipin species can exist (PMID: 16226238).

Steps
1. NADH + Dihydroxyacetone phosphate + Hydrogen Ion => NAD + Glycerol 3-phosphate; enzyme: Glycerol-3-phosphate dehydrogenase [NAD(+)], cytoplasmic (GPD1)
2. Isododecanoyl-CoA + Glycerol 3-phosphate => Coenzyme A + LPA(i-12:0/0:0); enzyme: Glycerol-3-phosphate acyltransferase 1, mitochondrial (GPAM)
3. LPA(i-12:0/0:0) + Anteisotridecanoyl-CoA => Coenzyme A + PA(i-12:0/a-13:0); enzyme: 1-acyl-sn-glycerol-3-phosphate acyltransferase epsilon (AGPAT5)
4. Cytidine triphosphate + PA(i-12:0/a-13:0) => CDP-DG(i-12:0/a-13:0) + Pyrophosphate; enzyme: Phosphatidate cytidylyltransferase 2 (CDS2); EC 2.7.7.41
5. CDP-DG(i-12:0/a-13:0) + Glycerol 3-phosphate => Cytidine monophosphate + PGP(i-12:0/a-13:0); enzyme: CDP-diacylglycerol--glycerol-3-phosphate 3-phosphatidyltransferase, mitochondrial (PGS1); EC 2.7.8.5
6. Water + PGP(i-12:0/a-13:0) => PG(i-12:0/a-13:0) + Phosphate; enzyme: Phosphatidylglycerophosphatase and protein-tyrosine phosphatase 1 (PTPMT1)
7. CDP-DG(i-13:0/a-13:0) + PG(i-12:0/a-13:0) => Cytidine monophosphate + CL(i-12:0/a-13:0/i-13:0/a-13:0); enzyme: Cardiolipin synthase (CRLS1)

Linked pathways
Glycolysis via Dihydroxyacetone phosphate

Proteins
Phosphatidate cytidylyltransferase 2 (CDS2, O95674); Cardiolipin synthase (CRLS1, Q9UJA2); CDP-diacylglycerol--glycerol-3-phosphate 3-phosphatidyltransferase, mitochondrial (PGS1, Q32NB8); Glycerol-3-phosphate acyltransferase 1, mitochondrial (GPAM, Q9HCL2); Glycerol-3-phosphate dehydrogenase [NAD(+)], cytoplasmic (GPD1, P21695); Phosphatidylglycerophosphatase and protein-tyrosine phosphatase 1 (PTPMT1, Q8WUK0); 1-acyl-sn-glycerol-3-phosphate acyltransferase epsilon (AGPAT5, Q9NUQ2)

Metabolites
Anteisotridecanoyl-CoA; CDP-DG(i-12:0/a-13:0); CDP-DG(i-13:0/a-13:0); CL(i-12:0/a-13:0/i-13:0/a-13:0); Coenzyme A; Cytidine monophosphate; Cytidine triphosphate; Dihydroxyacetone phosphate; Glycerol 3-phosphate; Hydrogen Ion; Isododecanoyl-CoA; LPA(i-12:0/0:0); NAD; NADH; PA(i-12:0/a-13:0); PG(i-12:0/a-13:0); PGP(i-12:0/a-13:0); Phosphate; Pyrophosphate; Water

References
PMID 16678169, PMID 21173190, PMID 22409430, PMID 18238778, PMID 16460752, PMID 24549054, PMID 7772607, PMID 14702039, PMID 17974005